Path2Models BMID000000141538: Peptidoglycan biosynthesis
Organism: Marinobacter aquaeolei (strain ATCC 700491 / DSM 11845 / VT8)
14 reactions and 20 genes.
The model assigns no subsystems; reactions are grouped by the KEGG pathway of their KEGG reaction, so a group may be only a fragment of its pathway. Arrows are two-way because the pipeline did not curate directions.

- H(+) + UDP-N-acetylmuramoyl-L-alanyl-D-glutamyl-6-carboxy-L-lysyl-D-alanyl-D-alanine + ADP + phosphate ⇌ UDP-N-acetylmuramoyl-L-alanyl-D-gamma-glutamyl-meso-2,6-diaminoheptanedioate(4-) + ATP + D-alanyl-D-alanine in the intracellular. UDP-N-acetylmuramoyl-L-alanyl-D-glutamyl-meso-2,6-diaminoheptanedioate:D-alanyl-D-alanine ligase(ADP-forming) (EC 6.3.2.10, 6.3.2.15), encoded by Maqu_2456 or MetaCyc_GHYZ_2507_MONOMER. KEGG R04617.
- H(+) + D-alanyl-D-alanine + ADP + phosphate ⇌ 2 D-alanine zwitterion + ATP in the intracellular. D-alanine:D-alanine ligase (ADP-forming) (EC 6.3.2.4), encoded by Maqu_2450 or MetaCyc_GHYZ_2501_MONOMER. KEGG R01150.
- H(+) + ADP + UDP-N-acetyl-alpha-D-muramoyl-L-alanyl-gamma-D-glutamyl-L-lysyl-D-alanyl-D-alanine + phosphate ⇌ ATP + D-alanyl-D-alanine + UDP-N-acetylmuramoyl-L-alanyl-D-gamma-glutamyl-L-lysine(3-) in the intracellular. UDP-N-acetylmuramoyl-L-alanyl-D-glutamyl-L-lysine:alanyl-D-alanine ligase (ADP-forming) (EC 6.3.2.10), encoded by Maqu_2456. KEGG R04573.
- H(+) + UDP-N-acetylmuramoyl-L-alanyl-D-gamma-glutamyl-meso-2,6-diaminoheptanedioate(4-) + ADP + phosphate ⇌ ATP + meso-2,6-diaminopimelic acid dizwitterion + UDP-N-acetylmuramoyl-L-alanyl-D-glutamate(4-) in the intracellular. UDP-N-acetylmuramoyl-L-alanyl-D-glutamate:(L)-meso-2,6-diaminoheptanedioate gamma-ligase (ADP-forming) (EC 6.3.2.13), encoded by Maqu_2457 or MetaCyc_GHYZ_2508_MONOMER. KEGG R02788.
- H(+) + ADP + phosphate + UDP-N-acetylmuramoyl-L-alanyl-D-glutamate(4-) ⇌ UDP-N-acetylmuramoyl-L-alaninate(3-) + ATP + D-glutamate in the intracellular. UDP-N-acetylmuramoyl-L-alanine:D-glutamate ligase(ADP-forming) (EC 6.3.2.9), encoded by Maqu_2454 or MetaCyc_GHYZ_2505_MONOMER. KEGG R02783.
- H(+) + UDP-N-acetylmuramoyl-L-alaninate(3-) + ADP + phosphate ⇌ ATP + L-alanine zwitterion + UDP-N-acetyl-alpha-D-muramate in the intracellular. UDP-N-acetylmuramate:L-alanine ligase (ADP-forming) (EC 6.3.2.8), encoded by Maqu_2451 or MetaCyc_GHYZ_2502_MONOMER. KEGG R03193.
- H(+) + NADH(2-) + UDP-N-acetyl-3-O-(1-carboxylatovinyl)-alpha-D-glucosamine ⇌ UDP-N-acetyl-alpha-D-muramate + NAD(+) in the intracellular. UDP-N-acetylmuramate:NADP+ oxidoreductase (EC 1.1.1.158), encoded by Maqu_1736. KEGG R03191.
- H(+) + UDP-N-acetyl-3-O-(1-carboxylatovinyl)-alpha-D-glucosamine + NADPH ⇌ NADP(+) + UDP-N-acetyl-alpha-D-muramate in the intracellular. UDP-N-acetylmuramate:NADP+ oxidoreductase (EC 1.1.1.158), encoded by Maqu_1736 or MetaCyc_GHYZ_1772_MONOMER. KEGG R03192.
- H2O + Undecaprenyl diphosphate ⇌ H(+) + ditrans,octacis-undecaprenyl phosphate + phosphate in the intracellular. undecaprenyl-diphosphate phosphohydrolase (EC 3.6.1.27), encoded by Maqu_3641 or MetaCyc_GHYZ_3703_MONOMER. KEGG R05627.
- undecaprenyldiphosphonato-N-acetylmuramoyl-L-alanyl-D-gamma-glutamyl-L-lysyl-D-alanyl-D-alanine + UMP(2-) ⇌ UDP-N-acetyl-alpha-D-muramoyl-L-alanyl-gamma-D-glutamyl-L-lysyl-D-alanyl-D-alanine + ditrans,octacis-undecaprenyl phosphate in the intracellular. UDPMurAc(oyl-L-Ala-D-gamma-Glu-L-Lys-D-Ala-D-Ala):undecaprenyl-phosphate phospho-N-acetylmuramoyl-pentapeptide-transferase (EC 2.7.8.13), encoded by Maqu_2455. KEGG R05629.
- UDP-N-acetylmuramoyl-L-alanyl-D-glutamyl-6-carboxy-L-lysyl-D-alanyl-D-alanine + ditrans,octacis-undecaprenyl phosphate ⇌ N-acetylmuramoyl-L-alanyl-D-glutamyl-meso-2,6-diaminopimelyl-D-alanyl-D-alanine-diphosphoundecaprenol + UMP(2-) in the intracellular. UDP-N-acetylmuramoyl-L-alanyl-gamma-D-glutamyl-meso-2,6-diaminopimeloyl-D-alanyl-D-alanine:undecaprenyl-phosphate phospho-N-acetylmuramoyl-pentapeptide-transferase (EC 2.7.8.13), encoded by Maqu_2455 or MetaCyc_GHYZ_2506_MONOMER. KEGG R05630.
- H(+) + N-acetylmuramoyl-L-alanyl-D-glutamyl-meso-2,6-diaminopimelyl-D-alanyl-D-alanine-diphosphoundecaprenyl-N-acetylglucosamine + UDP ⇌ N-acetylmuramoyl-L-alanyl-D-glutamyl-meso-2,6-diaminopimelyl-D-alanyl-D-alanine-diphosphoundecaprenol + UDP-N-acetyl-alpha-D-glucosamine(2-) in the intracellular. UDP-N-acetyl-D-glucosamine:undecaprenyl-diphospho-N-acetylmuramoyl-L-alanyl-gamma-D-glutamyl-meso-2,6-diaminopimeloyl-D-alanyl-D-alanine 4-beta-N-acetylglucosaminlytransferase (EC 2.4.1.227), encoded by Maqu_2452 or MetaCyc_GHYZ_2503_MONOMER. KEGG R05032, R06174.
- UDP-N-acetyl-alpha-D-glucosamine(2-) + phosphoenolpyruvate ⇌ UDP-N-acetyl-3-O-(1-carboxylatovinyl)-alpha-D-glucosamine + phosphate in the intracellular. Phosphoenolpyruvate:UDP-N-acetyl-D-glucosamine 1-carboxyvinyl-transferase (EC 2.5.1.7), encoded by Maqu_2703 or MetaCyc_GHYZ_2762_MONOMER. KEGG R00660.
- H(+) + undecaprenyldiphosphonato-N-acetyl-(N-acetylglucosaminyl)muramoyl-L-alanyl-gamma-D-glutamyl-L-lysyl-D-alanyl-D-alanine + UDP ⇌ undecaprenyldiphosphonato-N-acetylmuramoyl-L-alanyl-D-gamma-glutamyl-L-lysyl-D-alanyl-D-alanine + UDP-N-acetyl-alpha-D-glucosamine(2-) in the intracellular. UDP-N-acetyl-D-glucosamine:N-acetyl-alpha-D-muramyl(oyl-L-Ala-gamma-D-Glu-L-Lys-D-Ala-D-Ala)-diphosphoundecaprenol 4-beta-N-acetylglucosaminlytransferase (EC 2.4.1.227), encoded by Maqu_2452 or MetaCyc_GHYZ_2503_MONOMER. KEGG R05662, R06173.

Genes: Maqu_2456, MetaCyc_GHYZ_2507_MONOMER, Maqu_2457, MetaCyc_GHYZ_2508_MONOMER, Maqu_2451, MetaCyc_GHYZ_2502_MONOMER, Maqu_2454, MetaCyc_GHYZ_2505_MONOMER, Maqu_2450, MetaCyc_GHYZ_2501_MONOMER, Maqu_2703, MetaCyc_GHYZ_2762_MONOMER, Maqu_1736, MetaCyc_GHYZ_1772_MONOMER, Maqu_3641, MetaCyc_GHYZ_3703_MONOMER, Maqu_2452, MetaCyc_GHYZ_2503_MONOMER, Maqu_2455, MetaCyc_GHYZ_2506_MONOMER